One subsystem of Path2Models BMID000000141380, a genome-scale metabolic model of Granulicella tundricola MP5ACTX9: 1 reaction and 1 gene.
The model assigns no subsystems; reactions are grouped by the KEGG pathway of their KEGG reaction, so a group may be only a fragment of its pathway. Arrows are two-way because the pipeline did not curate directions.

reaction | equation | compartment | EC | gene rule | PMID
R05506 | CoA + 3-oxo-3-phenylpropionyl-CoA ⇌ acetyl-CoA(4-) + benzoyl-CoA | intracellular | 2.3.1.-, 2.3.1.16 | AciX9_2142 | -

Subsystem: Ethylbenzene degradation